D-Glutamine and D-glutamate metabolism in Gardnerella vaginalis
Subsystem of 2702.423 (emmamglass/bacterialvaginosis_interactions), a genome-scale metabolic model of Gardnerella vaginalis. It holds 3 reactions and 4 genes.
The model file names no subsystems; reactions are grouped by the subsystem or pathway that their identifiers have in BiGG, VMH, KEGG or MetaCyc, so a group may be only a fragment of its pathway.
The model names genes by KEGG entries, such as gvg:HMPREF0421_20475. These are probably homologs, not this organism's own genes.

1. UDP-N-acetylmuramate:L-alanine ligase (ADP-forming), EC 6.3.2.8
   UDP-MurNAc + ATP + L-Alanine -> UDP-N-acetylmuramoyl-L-alanine + ADP + Phosphate + H+  (cytosol)
   Genes: gvg:HMPREF0421_20475

2. UDP-N-acetylmuramoyl-L-alanine:D-glutamate ligase(ADP-forming), EC 6.3.2.9
   D-Glutamate + UDP-N-acetylmuramoyl-L-alanine + ATP -> UDP-N-acetylmuramoyl-L-alanyl-D-glutamate + ADP + Phosphate + H+  (cytosol)
   Genes: teh:GKE56_06805 or gvg:HMPREF0421_20472

3. Glutamate Racemase, EC 5.1.1.3
   L-Glutamate <-> D-Glutamate  (cytosol)
   Genes: gvg:HMPREF0421_20490